Path2Models BMID000000142669: Galactose metabolism
Organism: Chamaesiphon minutus PCC 6605
10 reactions and 8 genes.
The model assigns no subsystems; reactions are grouped by the KEGG pathway of their KEGG reaction, so a group may be only a fragment of its pathway. Arrows are two-way because the pipeline did not curate directions.

1. alpha-D-Glucose 1-phosphate 1,6-phosphomutase, EC 5.4.2.10, 5.4.2.2, 5.4.2.5, 5.4.2.6, 5.4.2.8
   alpha-D-glucose 6-phosphate(2-) ⇌ alpha-D-glucose 1-phosphate(2-)  (intracellular)
   Genes: Cha6605_1279

2. ATP:alpha-D-glucose 6-phosphotransferase, EC 2.7.1.1, 2.7.1.2
   H(+) + alpha-D-glucose 6-phosphate(2-) + ADP ⇌ ATP + alpha-D-glucose  (intracellular)
   Genes: Cha6605_5421 or Cha6605_5689 or Cha6605_6113

3. alpha-D-Glucose 6-phosphate phosphohydrolase, EC 3.1.3.9
   H2O + alpha-D-glucose 6-phosphate(2-) ⇌ phosphate + alpha-D-glucose  (intracellular)
   Genes: Cha6605_5421 or Cha6605_5689 or Cha6605_6113

4. ATP:D-tagatose-6-phosphate 1-phosphotransferase, EC 2.7.1.11, 2.7.1.144, 2.7.1.145, 2.7.1.56
   H(+) + D-tagatose 1,6-bisphosphate + ADP ⇌ ATP + D-tagatofuranose 6-phosphate(2-)  (intracellular)
   Genes: Cha6605_0618

5. CTP:D-Tagatose 6-phosphate 1-phosphotransferase, EC 2.7.1.11
   2 H(+) + D-tagatose 1,6-bisphosphate + CDP ⇌ CTP(3-) + D-tagatofuranose 6-phosphate(2-)  (intracellular)
   Genes: Cha6605_0618

6. UTP:D-Tagatose 6-phosphate 1-phosphotransferase, EC 2.7.1.11
   2 H(+) + D-tagatose 1,6-bisphosphate + UDP ⇌ UTP (3-) + D-tagatofuranose 6-phosphate(2-)  (intracellular)
   Genes: Cha6605_0618

7. ITP:D-Tagatose 6-phosphate 1-phosphotransferase, EC 2.7.1.11
   2 H(+) + D-tagatose 1,6-bisphosphate + IDP ⇌ ITP(3-) + D-tagatofuranose 6-phosphate(2-)  (intracellular)
   Genes: Cha6605_0618

8. Stachyose fructohydrolase, EC 3.2.1.26
   stachyose + H2O ⇌ beta-D-fructofuranose + manninotriose  (intracellular)
   Genes: Cha6605_3777

9. Raffinose fructohydrolase, EC 3.2.1.26
   H2O + raffinose ⇌ melibiose + beta-D-fructofuranose  (intracellular)
   Genes: Cha6605_3777

10. UDP-glucose 4-epimerase, EC 5.1.3.2
   UDP-D-glucose(2-) ⇌ UDP-alpha-D-galactose  (intracellular)
   Genes: Cha6605_3764 or Cha6605_4695

Genes: Cha6605_1279, Cha6605_5421, Cha6605_5689, Cha6605_6113, Cha6605_0618, Cha6605_3777, Cha6605_3764, Cha6605_4695